One subsystem of reduced_model_ZeLa_P6_Bio144 (LewisLabUCSD/iCHO3K), a genome-scale metabolic model of an organism or community that the file does not name: 6 reactions and 60 genes.

- atp c10h12n5o13p3 + h2o => H+ + phosphate + adp c10h12n5o10p2 in the cytosol. ATP maintenance (EC 3.6.1.15, 3.6.1.3, 3.6.1.5), encoded by Entpd8 or Entpd1 or Entpd3 or Ntpcr.
- 1.372 atp c10h12n5o13p3 + 0.2935 datp c10h12n5o12p3 + 0.2065 dctp c9h12n3o13p3 + 0.2065 dgtp c10h12n5o13p3 + 0.2935 dttp c10h13n2o14p3 + 1.372 h2o => DNA + 1.372 H+ + 1.372 adp c10h12n5o10p2 + 1.372 phosphate + diphosphate in the nucleus. Dna-Directed DNA Polymerase, encoded by Rev3l and Pola2 and Polq and Pold1 and Polb and Pold3 and Pole2 and Poli and Pola1 and Pold2 and Rfc5 and Tent4a and LOC103163165 and Polk and Polm and Poln and Polg and Pole3 and Poll and Polh and Pold4 and Pole and Polg2 and Mybbp1a.
- 0.0867 DNA [nucleus] + 0.025686 glycogen, structure 2 (glycogenin-1,6-{7[1,4-glc], 4[1,4-glc]}) [cytosol] + 0.1733 rna (biomass) CHO-S Cell Line [cytosol] + 0.1726 Biomass Lipids CHO-S Cell Line [cytosol] + 4.1323 Biomass Protein for CHO-S Cell Line [cytosol] =>. biomass function of CHO-S WT cell line, no gene assigned.
- 0.0113 1-alkyl 2-acylglycerol 3-phosphocholine [cytosol] + 0.1731 chsterol c [cytosol] + 0.011 cardiolipin [cytosol] + 0.0068 Diacylglycerol [cytosol] + 0.0008 lysophosphatidylethanolamine [cytosol] + 0.0181 phosphatidate(2-) [cytosol] + 0.0122 1-phosphatidyl-1d-myo-inositol(1-) [cytosol] + 0.3263 phosphatidylcholine [cytosol] + 0.1586 phosphatidylethanolamine [cytosol] + 0.016 phosphatidylglycerol(1-) [extracellular space] + 0.0407 phosphatidylserine [cytosol] + 0.2251 sphingomyelin betaine [cytosol] + 0.001 triglyceride [cytosol] => Biomass Lipids CHO-S Cell Line [cytosol]. Lipid synthesis for CHO-S WT Cell Line, no gene assigned.
- 0.0614 l-argininium(1+) + 0.0527 l-aspartate(1-) + 1.306 atp c10h12n5o13p3 + 0.0527 l-asparagine + 2.306 h2o + 0.0658 l-glutamine + 0.0658 l-glutamate(1-) + 0.0763 l-alanine + 0.0549 l-proline + 0.019 l-methionine + 0.0187 l-histidine + 0.0665 l-serine + 0.0851 glycine + 0.0506 l-threonine + 0.02 l-cysteine + 0.0371 l-isoleucine + 0.0813 l-leucine + 0.0717 l-lysinium(1+) + 0.0334 l-phenylalanine + 0.0083 l-tryptophan + 0.0284 l-tyrosine + 0.0503 l-valine + 2 gtp c10h12n5o14p3 => amp c10h12n5o7p + 3.306 H+ + diphosphate + 2.306 phosphate + 0.306 adp c10h12n5o10p2 + Biomass Protein for CHO-S Cell Line + 2 gdp c10h12n5o11p2 in the cytosol. Protein synthesis for CHO-S WT Cell Line, encoded by (Eif4g1 or Eif4g2 or Eif4g3) and Eif4e and Eif4ebp1 and Eif4ebp2 and Eif4ebp3 and Eif4e2 and Eif4e3 and Eif4e1b and (Eif4a1 or Eif4a3 or Eif4a2) and Eif3f and Eif4h and Eif4b and Eif3a and Eif3b and Eif3e and Eif3i and Eif3h and Eif3g and Eif3m and Eif3k and Eif3l and (Eef1a1 or Eef1a2) and Eef1b2 and Eef1d and Eef1e1 and Eef1g and Eef2.
- 0.6679 atp c10h12n5o13p3 + 0.4 h2o + 0.2638 gtp c10h12n5o14p3 + 0.2495 ctp c9h12n3o14p3 + 0.2188 Uridine 5'-triphosphate => 0.4 H+ + diphosphate + 0.4 phosphate + 0.4 adp c10h12n5o10p2 + rna (biomass) CHO-S Cell Line in the cytosol. RNA synthesis for CHO-S WT Cell Line, no gene assigned.

Genes: Entpd8, Entpd1, Entpd3, Ntpcr, Rev3l, Pola2, Polq, Pold1, Polb, Pold3, Pole2, Poli, Pola1, Pold2, Rfc5, Tent4a, LOC103163165, Polk, Polm, Poln, Polg, Pole3, Poll, Polh, Pold4, Pole, Polg2, Mybbp1a, Eif4g1, Eif4g2, Eif4g3, Eif4e, Eif4ebp1, Eif4ebp2, Eif4ebp3, Eif4e2, Eif4e3, Eif4e1b, Eif4a1, Eif4a3, Eif4a2, Eif3f, Eif4h, Eif4b, Eif3a, Eif3b, Eif3e, Eif3i, Eif3h, Eif3g, Eif3m, Eif3k, Eif3l, Eef1a1, Eef1a2, Eef1b2, Eef1d, Eef1e1, Eef1g, Eef2

Subsystem: BIOMASS